Lactobacillus plantarum strain PC520 (Tjmoutinho/Lactobacillus): Pantothenate and CoA biosynthesis
Organism: Lactiplantibacillus plantarum
11 reactions and 8 genes.
The model file names no subsystems; reactions are grouped by the subsystem or pathway that their identifiers have in BiGG, VMH, KEGG or MetaCyc, so a group may be only a fragment of its pathway.

1. ATP:pantothenate 4'-phosphotransferase (rxn12510_c), EC 2.7.1.33
   ATP + PAN ⇌ ADP + H+ + 4-phosphopantothenate  (cytosol)
   Genes: 1590_._289_._peg_._1302 or 1590_._289_._peg_._1302

2. (R)-4'-Phosphopantothenate:L-cysteine ligase (rxn09177_c), EC 6.3.2.5
   CTP + L-Cysteine + 4-phosphopantothenate → PPi + CMP + 2 H+ + (R)-4'-Phosphopantothenoyl-L-cysteine  (cytosol)
   Genes: 1590_._289_._peg_._1371

3. ATP:pantothenate 4'-phosphotransferase (rxn03047_c), EC 2.7.1.33
   ATP + N-Pantothenoylcysteine ⇌ ADP + H+ + (R)-4'-Phosphopantothenoyl-L-cysteine  (cytosol)
   Genes: 1590_._289_._peg_._1302

4. N-[(R)-4'-Phosphopantothenoyl]-L-cysteine carboxy-lyase (rxn02341_c), EC 4.1.1.36
   H+ + (R)-4'-Phosphopantothenoyl-L-cysteine → CO2 + Phosphopantetheine  (cytosol)
   Genes: 1590_._289_._peg_._1371 and 1590_._289_._peg_._1371

5. ATP:pantetheine-4'-phosphate adenylyltransferase (rxn02175_c), EC 2.7.7.3
   ATP + Phosphopantetheine ⇌ PPi + Dephospho-CoA  (cytosol)
   Genes: 1590_._289_._peg_._224

6. ATP:dephospho-CoA 3'-phosphotransferase (rxn00100_c), EC 2.7.1.24
   ATP + Dephospho-CoA → ADP + CoA + H+  (cytosol)
   Genes: 1590_._289_._peg_._1464

7. ATP:pantothenate 4'-phosphotransferase (rxn02128_c), EC 2.7.1.33, 2.7.1.34
   ATP + Pantetheine ⇌ ADP + H+ + Phosphopantetheine  (cytosol)
   Genes: 1590_._289_._peg_._1302

8. (R)-4'-Phosphopantothenate:L-cysteine ligase (rxn12512_c), EC 6.3.2.5, 6.3.2.51
   ATP + L-Cysteine + 4-phosphopantothenate → PPi + AMP + 2 H+ + (R)-4'-Phosphopantothenoyl-L-cysteine  (cytosol)
   Genes: 1590_._289_._peg_._1371

9. (R)-Pantoate:NADP+ 2-oxidoreductase (rxn01790_c), EC 1.1.1.169
   NADP + Pantoate ⇌ NADPH + H+ + 2-Dehydropantoate  (cytosol)
   Genes: (1590_._289_._peg_._1060 or 1590_._289_._peg_._2208 or 1590_._289_._peg_._690) or (1590_._289_._peg_._1060 or 1590_._289_._peg_._2208 or 1590_._289_._peg_._690)

10. 5,10-Methylenetetrahydrofolate:3-methyl-2-oxobutanoate hydroxymethyltransferase (rxn00912_c), EC 2.1.2.11
   H2O + 3-Methyl-2-oxobutanoate + 5-10-Methylenetetrahydrofolate ⇌ Tetrahydrofolate + 2-Dehydropantoate  (cytosol)
   Genes: 1590_._289_._peg_._1121

11. CoA:apo-[acyl-carrier-protein] pantetheinephosphotransferase (rxn06023_c), EC 2.7.8.-, 2.7.8.7
   CoA + apo-ACP → Adenosine 3-5-bisphosphate + ACP  (cytosol)